Purine metabolism - Blautia producta
KEGG pathway bpro00230
Organism: Blautia producta (Prokaryotes > Bacteria > Clostridia > Blautia)
Projected from a reference pathway through KEGG orthologs, so not all of it need apply to this organism.
Class: Metabolism > Nucleotide metabolism

Adenine ribonucleotide degradation, AMP => Urate (module M00958, complete in this genome)
(1) AMP => IMP. Reaction R00181. No gene is listed for this step.
(2) IMP => Inosine. IMP + H2O <=> Inosine + Orthophosphate (R01126, EC 3.1.3.5). Catalysed by 5'-nucleotidase / UDP-sugar diphosphatase: yfkN_1 (PMF13cell1_00967), yfkN_2 (PMF13cell1_04066).
(3) From the substrate of step 1: AMP => Adenosine. AMP + H2O <=> Adenosine + Orthophosphate (R00183, EC 3.1.3.5). Catalysed by 5'-nucleotidase / UDP-sugar diphosphatase: yfkN_1, yfkN_2.
(4) Adenosine => Inosine. Adenosine + H2O <=> Inosine + Ammonia (R01560, EC 3.5.4.4). Catalysed by adenosine deaminase: add_1 (PMF13cell1_00981), add_2 (PMF13cell1_03276); purine-nucleoside/S-methyl-5'-thioadenosine phosphorylase / adenosine deaminase: yfiH (PMF13cell1_04302).
(5) Inosine <=> Hypoxanthine. Inosine + Orthophosphate <=> Hypoxanthine + alpha-D-Ribose 1-phosphate (R01863, EC 2.4.2.1). Catalysed by purine-nucleoside phosphorylase: punA (PMF13cell1_05370); purine-nucleoside phosphorylase: deoD (PMF13cell1_00979); purine-nucleoside/S-methyl-5'-thioadenosine phosphorylase / adenosine deaminase: yfiH.
(6) Hypoxanthine => Xanthine. Hypoxanthine + NAD+ + H2O <=> Xanthine + NADH + H+ (R01768, EC 1.17.1.4). Catalysed by xanthine dehydrogenase molybdenum-binding subunit: xdhA_4 (PMF13cell1_04739); xanthine dehydrogenase FAD-binding subunit: ndhF_3 (PMF13cell1_04738); xanthine dehydrogenase iron-sulfur-binding subunit: cdhC (PMF13cell1_04737).
(7) Xanthine => Urate. Xanthine + NAD+ + H2O <=> Urate + NADH + H+ (R02103, EC 1.17.1.4). Catalysed by xanthine dehydrogenase molybdenum-binding subunit: xdhA_4; xanthine dehydrogenase FAD-binding subunit: ndhF_3; xanthine dehydrogenase iron-sulfur-binding subunit: cdhC.

Guanine ribonucleotide degradation, GMP => Urate (module M00959, complete in this genome)
(1) GMP => Guanosine. GMP + H2O <=> Guanosine + Orthophosphate (R01227, EC 3.1.3.5). Catalysed by 5'-nucleotidase / UDP-sugar diphosphatase: yfkN_1, yfkN_2.
(2) Guanosine <=> Guanine. Guanosine + Orthophosphate <=> Guanine + alpha-D-Ribose 1-phosphate (R02147, EC 2.4.2.1). Catalysed by purine-nucleoside phosphorylase: punA; purine-nucleoside phosphorylase: deoD; purine-nucleoside/S-methyl-5'-thioadenosine phosphorylase / adenosine deaminase: yfiH.
(3) Guanine => Xanthine. Guanine + H2O <=> Xanthine + Ammonia (R01676, EC 3.5.4.3). Catalysed by guanine deaminase: guaD (PMF13cell1_04740).
(4) Xanthine => Urate. Reaction R02103 (xdhA_4, ndhF_3, cdhC), as in step 7 of module M00958.

De novo purine biosynthesis, PRPP + glutamine => IMP (module M00048, partly present)
(1) 5-Phospho-alpha-D-ribose 1-diphosphate + L-Glutamine => 5-Phosphoribosylamine. 5-Phosphoribosylamine + Diphosphate + L-Glutamate <=> L-Glutamine + 5-Phospho-alpha-D-ribose 1-diphosphate + H2O (R01072, EC 2.4.2.14). Catalysed by amidophosphoribosyltransferase: purF_1 (PMF13cell1_01493), purF_2 (PMF13cell1_02560).
(2) 5-Phosphoribosylamine => 5'-Phosphoribosylglycinamide. ATP + 5-Phosphoribosylamine + Glycine <=> ADP + Orthophosphate + 5'-Phosphoribosylglycinamide (R04144, EC 6.3.4.13). Catalysed by phosphoribosylamine---glycine ligase: purD_1 (PMF13cell1_03092).
(3) 5'-Phosphoribosylglycinamide => 5'-Phosphoribosyl-N-formylglycinamide. 10-Formyltetrahydrofolate + 5'-Phosphoribosylglycinamide <=> Tetrahydrofolate + 5'-Phosphoribosyl-N-formylglycinamide (R04325, EC 2.1.2.2). Catalysed by phosphoribosylglycinamide formyltransferase 1: purN (PMF13cell1_03091).
(4) 5'-Phosphoribosyl-N-formylglycinamide => 2-(Formamido)-N1-(5'-phosphoribosyl)acetamidine. ATP + 5'-Phosphoribosyl-N-formylglycinamide + L-Glutamine + H2O <=> ADP + Orthophosphate + 2-(Formamido)-N1-(5'-phosphoribosyl)acetamidine + L-Glutamate (R04463, EC 6.3.5.3). Catalysed by phosphoribosylformylglycinamidine synthase: purL (PMF13cell1_02602).
(5) 2-(Formamido)-N1-(5'-phosphoribosyl)acetamidine => Aminoimidazole ribotide. ATP + 2-(Formamido)-N1-(5'-phosphoribosyl)acetamidine <=> ADP + Orthophosphate + Aminoimidazole ribotide (R04208, EC 6.3.3.1). Catalysed by phosphoribosylformylglycinamidine cyclo-ligase: purM_1 (PMF13cell1_03090), purM_2 (PMF13cell1_05378).
(6) Aminoimidazole ribotide => 5-Carboxyamino-1-(5-phospho-D-ribosyl)imidazole. Reaction R07404. No gene is listed for this step.
(7) 5-Carboxyamino-1-(5-phospho-D-ribosyl)imidazole <=> 1-(5-Phospho-D-ribosyl)-5-amino-4-imidazolecarboxylate (R07405, EC 5.4.99.18). Catalysed by 5-(carboxyamino)imidazole ribonucleotide mutase: purE_2 (PMF13cell1_03089).
(8) 1-(5-Phospho-D-ribosyl)-5-amino-4-imidazolecarboxylate <=> 1-(5'-Phosphoribosyl)-5-amino-4-(N-succinocarboxamide)-imidazole. ATP + 1-(5-Phospho-D-ribosyl)-5-amino-4-imidazolecarboxylate + L-Aspartate <=> ADP + Orthophosphate + 1-(5'-Phosphoribosyl)-5-amino-4-(N-succinocarboxamide)-imidazole (R04591, EC 6.3.2.6). Catalysed by phosphoribosylaminoimidazole-succinocarboxamide synthase: purC (PMF13cell1_02153).
(9) 1-(5'-Phosphoribosyl)-5-amino-4-(N-succinocarboxamide)-imidazole <=> 1-(5'-Phosphoribosyl)-5-amino-4-imidazolecarboxamide. 1-(5'-Phosphoribosyl)-5-amino-4-(N-succinocarboxamide)-imidazole <=> Fumarate + 1-(5'-Phosphoribosyl)-5-amino-4-imidazolecarboxamide (R04559, EC 4.3.2.2). Catalysed by adenylosuccinate lyase: purB (PMF13cell1_02154).
(10) 1-(5'-Phosphoribosyl)-5-amino-4-imidazolecarboxamide => 1-(5'-Phosphoribosyl)-5-formamido-4-imidazolecarboxamide. 10-Formyltetrahydrofolate + 1-(5'-Phosphoribosyl)-5-amino-4-imidazolecarboxamide <=> Tetrahydrofolate + 1-(5'-Phosphoribosyl)-5-formamido-4-imidazolecarboxamide (R04560, EC 2.1.2.3). Catalysed by phosphoribosylaminoimidazolecarboxamide formyltransferase / IMP cyclohydrolase: purH (PMF13cell1_02529).
(11) 1-(5'-Phosphoribosyl)-5-formamido-4-imidazolecarboxamide <=> IMP. IMP + H2O <=> 1-(5'-Phosphoribosyl)-5-formamido-4-imidazolecarboxamide (R01127, EC 3.5.4.10). Catalysed by phosphoribosylaminoimidazolecarboxamide formyltransferase / IMP cyclohydrolase: purH.

Guanine ribonucleotide biosynthesis, IMP => GDP,GTP (module M00050, partly present)
(1) IMP => Xanthosine 5'-phosphate. IMP + NAD+ + H2O <=> Xanthosine 5'-phosphate + NADH + H+ (R01130, EC 1.1.1.205). Catalysed by IMP dehydrogenase: guaB_1 (PMF13cell1_02097), guaB_2 (PMF13cell1_04602).
(2) Xanthosine 5'-phosphate => GMP. ATP + Xanthosine 5'-phosphate + Ammonia <=> AMP + Diphosphate + GMP (R01230, EC 6.3.5.2). Catalysed by GMP synthase (glutamine-hydrolysing): guaA_1 (PMF13cell1_01017), guaA_2 (PMF13cell1_01020). Alternatively: ATP + Xanthosine 5'-phosphate + L-Glutamine + H2O <=> AMP + Diphosphate + GMP + L-Glutamate (R01231, EC 6.3.5.2). Catalysed by GMP synthase (glutamine-hydrolysing): guaA_1, guaA_2.
(3) GMP <=> GDP. ATP + GMP <=> ADP + GDP (R00332, EC 2.7.4.8). Catalysed by guanylate kinase: gmk_1 (PMF13cell1_01362).
(4) GDP <=> GTP. Reaction R00330. No gene is listed for this step.

Adenine ribonucleotide biosynthesis, IMP => ADP,ATP (module M00049, partly present)
(1) IMP => N6-(1,2-Dicarboxyethyl)-AMP. GTP + IMP + L-Aspartate <=> GDP + Orthophosphate + N6-(1,2-Dicarboxyethyl)-AMP (R01135, EC 6.3.4.4). Catalysed by adenylosuccinate synthase: purA (PMF13cell1_02161).
(2) N6-(1,2-Dicarboxyethyl)-AMP => AMP. N6-(1,2-Dicarboxyethyl)-AMP <=> Fumarate + AMP (R01083, EC 4.3.2.2). Catalysed by adenylosuccinate lyase: purB.
(3) AMP <=> ADP. ATP + AMP <=> 2 ADP (R00127, EC 2.7.4.3). Catalysed by adenylate kinase: adk (PMF13cell1_01974).
(4) ADP <=> ATP. Reaction R00331. No gene is listed for this step.

Further reactions
* D-Ribose 5-phosphate => 5-Phospho-alpha-D-ribose 1-diphosphate. ATP + D-Ribose 5-phosphate <=> AMP + 5-Phospho-alpha-D-ribose 1-diphosphate (R01049, EC 2.7.6.1). Catalysed by ribose-phosphate pyrophosphokinase: prs_1 (PMF13cell1_00052), prs_2 (PMF13cell1_04300).
* 1-(5'-Phosphoribosyl)-5-amino-4-imidazolecarboxamide <=> 5-Amino-4-imidazolecarboxyamide. 1-(5'-Phosphoribosyl)-5-amino-4-imidazolecarboxamide + Diphosphate <=> 5-Amino-4-imidazolecarboxyamide + 5-Phospho-alpha-D-ribose 1-diphosphate (R04378, EC 2.4.2.7). Catalysed by adenine phosphoribosyltransferase: apt (PMF13cell1_03363).
* Adenine => Hypoxanthine. Adenine + H2O <=> Hypoxanthine + Ammonia (R01244, EC 3.5.4.2). Catalysed by adenine deaminase: adeC_1 (PMF13cell1_02822), adeC_2 (PMF13cell1_05436).
* Hypoxanthine => IMP. IMP + Diphosphate <=> Hypoxanthine + 5-Phospho-alpha-D-ribose 1-diphosphate (R01132, EC 2.4.2.8). Catalysed by hypoxanthine phosphoribosyltransferase: hpt (PMF13cell1_02492).
* Adenine <=> Deoxyadenosine. Deoxyadenosine + Orthophosphate <=> Adenine + 2-Deoxy-D-ribose 1-phosphate (R02557, EC 2.4.2.1). Catalysed by purine-nucleoside phosphorylase: punA; purine-nucleoside phosphorylase: deoD.
* dAMP <=> dADP. ATP + dAMP <=> ADP + dADP (R01547, EC 2.7.4.3). Catalysed by adenylate kinase: adk.
* dAMP <=> Deoxyadenosine. dAMP + H2O <=> Deoxyadenosine + Orthophosphate (R02088, EC 3.1.3.5). Catalysed by 5'-nucleotidase / UDP-sugar diphosphatase: yfkN_1, yfkN_2.
* Deoxyadenosine => Deoxyinosine. Deoxyadenosine + H2O <=> Deoxyinosine + Ammonia (R02556, EC 3.5.4.4). Catalysed by adenosine deaminase: add_1, add_2.
* Deoxyinosine <=> Hypoxanthine. Deoxyinosine + Orthophosphate <=> Hypoxanthine + 2-Deoxy-D-ribose 1-phosphate (R02748, EC 2.4.2.1). Catalysed by purine-nucleoside phosphorylase: punA; purine-nucleoside phosphorylase: deoD.
* AMP <=> Adenine. AMP + Diphosphate <=> Adenine + 5-Phospho-alpha-D-ribose 1-diphosphate (R00190, EC 2.4.2.7). Catalysed by adenine phosphoribosyltransferase: apt.
* Adenosine <=> Adenine. Adenosine + Orthophosphate <=> Adenine + alpha-D-Ribose 1-phosphate (R01561, EC 2.4.2.1). Catalysed by purine-nucleoside phosphorylase: punA; purine-nucleoside phosphorylase: deoD; purine-nucleoside/S-methyl-5'-thioadenosine phosphorylase / adenosine deaminase: yfiH.
* Xanthine => Xanthosine 5'-phosphate. Xanthosine 5'-phosphate + Diphosphate <=> Xanthine + 5-Phospho-alpha-D-ribose 1-diphosphate (R02142, EC 2.4.2.22, 2.4.2.8). Catalysed by hypoxanthine phosphoribosyltransferase: hpt; xanthine phosphoribosyltransferase: xpt (PMF13cell1_02570).
* Xanthosine 5'-phosphate => Xanthosine. Xanthosine 5'-phosphate + H2O <=> Xanthosine + Orthophosphate (R02719, EC 3.1.3.5). Catalysed by 5'-nucleotidase / UDP-sugar diphosphatase: yfkN_1, yfkN_2.
* Xanthosine <=> Xanthine. Xanthosine + Orthophosphate <=> Xanthine + alpha-D-Ribose 1-phosphate (R02297, EC 2.4.2.1). Catalysed by purine-nucleoside phosphorylase: punA; purine-nucleoside phosphorylase: deoD.
* Urea => HCO3- + Ammonia. Urea + 2 H2O <=> HCO3- + 2 Ammonia (R13420, EC 3.5.1.5). Catalysed by urease subunit alpha: ureC (PMF13cell1_01087); urease subunit gamma: ureA_2 (PMF13cell1_01089); urease subunit gamma/beta: ureA_1 (PMF13cell1_01088).
* Carbamoyl phosphate => HCO3- + Ammonia. ATP + Ammonia + HCO3- <=> ADP + Carbamoyl phosphate + H2O (R00150, EC 2.7.2.2). Catalysed by carbamate kinase: arcC1_1 (PMF13cell1_02751), arcC1_2 (PMF13cell1_04944).
* ADP => dADP. dADP + Thioredoxin disulfide + H2O <=> Thioredoxin + ADP (R02017, EC 1.17.4.1). Catalysed by ribonucleoside-diphosphate reductase beta chain: nrdB (PMF13cell1_04846).
* ATP => dATP. ATP + Formate <=> dATP + CO2 + H2O (R11634, EC 1.1.98.6). Catalysed by ribonucleoside-triphosphate reductase (formate): nrdD_1 (PMF13cell1_02447), nrdD_2 (PMF13cell1_05519).
* Guanine => GMP. GMP + Diphosphate <=> Guanine + 5-Phospho-alpha-D-ribose 1-diphosphate (R01229, EC 2.4.2.22, 2.4.2.8). Catalysed by hypoxanthine phosphoribosyltransferase: hpt; xanthine phosphoribosyltransferase: xpt.
* GDP => dGDP. dGDP + Thioredoxin disulfide + H2O <=> GDP + Thioredoxin (R02019, EC 1.17.4.1). Catalysed by ribonucleoside-diphosphate reductase beta chain: nrdB.
* dGTP => dGMP. dGTP + H2O <=> dGMP + Diphosphate (R01855, EC 3.6.1.-). Catalysed by XTP/dITP diphosphohydrolase: rdgB (PMF13cell1_00791).
* dGMP <=> Deoxyguanosine. dGMP + H2O <=> Deoxyguanosine + Orthophosphate (R01968, EC 3.1.3.5). Catalysed by 5'-nucleotidase / UDP-sugar diphosphatase: yfkN_1, yfkN_2.
* dGMP <=> dGDP. ATP + dGMP <=> ADP + dGDP (R02090, EC 2.7.4.8). Catalysed by guanylate kinase: gmk_1.
* N6-Succino-2-amino-2'-deoxyadenylate => dZMP. N6-Succino-2-amino-2'-deoxyadenylate <=> dZMP + Fumarate (R12851, EC 4.3.2.2). Catalysed by adenylosuccinate lyase: purB.
* dZMP => dZDP. dZMP + ATP <=> dZDP + ADP (R12852, EC 2.7.4.8). Catalysed by guanylate kinase: gmk_1.
* Deoxyguanosine <=> Guanine. Deoxyguanosine + Orthophosphate <=> Guanine + 2-Deoxy-D-ribose 1-phosphate (R01969, EC 2.4.2.1). Catalysed by purine-nucleoside phosphorylase: punA; purine-nucleoside phosphorylase: deoD.
* dGTP => Deoxyguanosine. dGTP + H2O <=> Deoxyguanosine + Triphosphate (R01856, EC 3.1.5.1). Catalysed by dGTPase: dgt (PMF13cell1_04417).
* GTP => Guanosine 3'-diphosphate 5'-triphosphate. ATP + GTP <=> AMP + Guanosine 3'-diphosphate 5'-triphosphate (R00429, EC 2.7.6.5). Catalysed by GTP diphosphokinase / guanosine-3',5'-bis(diphosphate) 3'-diphosphatase: relA (PMF13cell1_03364); GTP pyrophosphokinase: ywaC_2 (PMF13cell1_01924), yjbM (PMF13cell1_04144).
* Guanosine 3'-diphosphate 5'-triphosphate <=> Guanosine 3',5'-bis(diphosphate). Guanosine 3'-diphosphate 5'-triphosphate + H2O <=> Guanosine 3',5'-bis(diphosphate) + Orthophosphate (R03409, EC 3.6.1.11, 3.6.1.40). Catalysed by exopolyphosphatase / guanosine-5'-triphosphate,3'-diphosphate pyrophosphatase: gppA (PMF13cell1_02974).
* Guanosine 3',5'-bis(diphosphate) <=> GDP. Guanosine 3',5'-bis(diphosphate) + H2O <=> GDP + Diphosphate (R00336, EC 3.1.7.2). Catalysed by GTP diphosphokinase / guanosine-3',5'-bis(diphosphate) 3'-diphosphatase: relA.
* GTP => dGTP. GTP + Formate <=> dGTP + CO2 + H2O (R11633, EC 1.1.98.6). Catalysed by ribonucleoside-triphosphate reductase (formate): nrdD_1, nrdD_2.
* ITP => IMP. ITP + H2O <=> IMP + Diphosphate (R00720, EC 3.6.1.66). Catalysed by XTP/dITP diphosphohydrolase: rdgB.
* ADP-ribose => D-Ribose 5-phosphate. ADP-ribose + H2O <=> AMP + D-Ribose 5-phosphate (R01054, EC 3.6.1.13, 3.6.1.-). Catalysed by ADP-ribose diphosphatase: act (PMF13cell1_00822).
* alpha-D-Ribose 1-phosphate <=> D-Ribose 5-phosphate (R01057, EC 5.4.2.2, 5.4.2.7). Catalysed by phosphoglucomutase: pgcA (PMF13cell1_02484); phosphopentomutase: deoB_1 (PMF13cell1_00980), deoB_2 (PMF13cell1_03275), deoB_3 (PMF13cell1_05096); phosphomannomutase / phosphoglucomutase: algC (PMF13cell1_03479).
* XTP => Xanthosine 5'-phosphate. XTP + H2O <=> Xanthosine 5'-phosphate + Diphosphate (R02720, EC 3.6.1.66). Catalysed by XTP/dITP diphosphohydrolase: rdgB.
* dITP => 2'-Deoxyinosine 5'-phosphate. dITP + H2O <=> 2'-Deoxyinosine 5'-phosphate + Diphosphate (R03531, EC 3.6.1.66). Catalysed by XTP/dITP diphosphohydrolase: rdgB.

Modules complete in this genome
* PRPP biosynthesis, ribose-5P => PRPP (M00005)
* Guanine ribonucleotide degradation, GMP => Urate (M00959)
* Adenine ribonucleotide degradation, AMP => Urate (M00958)
